A KEGG organism pathway
Organism: Clostridium estertheticum (Prokaryotes > Bacteria > Clostridia > Clostridium)
Derived from the reference map by orthology, which does not show that the pathway is active here.

[Reaction sequence 1]
1) IMP => Xanthosine 5'-phosphate. IMP + NAD+ + H2O <=> Xanthosine 5'-phosphate + NADH + H+ (R01130, EC 1.1.1.205). Catalysed by IMP dehydrogenase: A7L45_01665.
2) Xanthosine 5'-phosphate => GMP. ATP + Xanthosine 5'-phosphate + Ammonia <=> AMP + Diphosphate + GMP (R01230, EC 6.3.5.2). Catalysed by GMP synthase (glutamine-hydrolysing): A7L45_01670. Alternatively: ATP + Xanthosine 5'-phosphate + L-Glutamine + H2O <=> AMP + Diphosphate + GMP + L-Glutamate (R01231, EC 6.3.5.2). Catalysed by GMP synthase (glutamine-hydrolysing): A7L45_01670.
3) GMP <=> GDP. ATP + GMP <=> ADP + GDP (R00332, EC 2.7.4.8). Catalysed by guanylate kinase: A7L45_13295.
4) GDP <=> GTP. ATP + GDP <=> ADP + GTP (R00330, EC 2.7.4.6). Catalysed by nucleoside-diphosphate kinase: A7L45_15790.

[Reaction sequence 2]
1) UMP <=> UDP. ATP + UMP <=> ADP + UDP (R00158, EC 2.7.4.22). Catalysed by uridylate kinase: A7L45_13020.
2) UDP <=> UTP. ATP + UDP <=> ADP + UTP (R00156, EC 2.7.4.6). Catalysed by nucleoside-diphosphate kinase: A7L45_15790.
3) UTP => CTP. ATP + UTP + Ammonia <=> ADP + Orthophosphate + CTP (R00571, EC 6.3.4.2). Catalysed by CTP synthase: A7L45_01090. Alternatively: ATP + UTP + L-Glutamine + H2O <=> ADP + Orthophosphate + CTP + L-Glutamate (R00573, EC 6.3.4.2). Catalysed by CTP synthase: A7L45_01090.
4) CTP <=> CDP. ATP + CDP <=> ADP + CTP (R00570, EC 2.7.4.6). Catalysed by nucleoside-diphosphate kinase: A7L45_15790.

[Reaction sequence 3]
1) IMP => N6-(1,2-Dicarboxyethyl)-AMP. GTP + IMP + L-Aspartate <=> GDP + Orthophosphate + N6-(1,2-Dicarboxyethyl)-AMP (R01135, EC 6.3.4.4). Catalysed by adenylosuccinate synthase: A7L45_21790.
2) N6-(1,2-Dicarboxyethyl)-AMP => AMP. N6-(1,2-Dicarboxyethyl)-AMP <=> Fumarate + AMP (R01083, EC 4.3.2.2). Catalysed by adenylosuccinate lyase: A7L45_10950.
3) AMP <=> ADP. ATP + AMP <=> 2 ADP (R00127, EC 2.7.4.3). Catalysed by adenylate kinase: A7L45_20805.
4) ADP <=> ATP. ATP + NDP <=> ADP + Nucleoside triphosphate (R00331, EC 2.7.4.6). Catalysed by nucleoside-diphosphate kinase: A7L45_15790.

[Reaction sequence 4]
1) ADP => dADP. dADP + Thioredoxin disulfide + H2O <=> Thioredoxin + ADP (R02017, EC 1.17.4.1). Catalysed by ribonucleoside-diphosphate reductase alpha chain: A7L45_18170.
2) dADP <=> dATP. ATP + dADP <=> ADP + dATP (R01137, EC 2.7.4.6). Catalysed by nucleoside-diphosphate kinase: A7L45_15790.
3) New starting compound: GDP => dGDP. dGDP + Thioredoxin disulfide + H2O <=> GDP + Thioredoxin (R02019, EC 1.17.4.1). Catalysed by ribonucleoside-diphosphate reductase alpha chain: A7L45_18170.
4) dGDP <=> dGTP. ATP + dGDP <=> ADP + dGTP (R01857, EC 2.7.4.6). Catalysed by nucleoside-diphosphate kinase: A7L45_15790.
5) New starting compound: CDP => dCDP. dCDP + Thioredoxin disulfide + H2O <=> Thioredoxin + CDP (R02024, EC 1.17.4.1). Catalysed by ribonucleoside-diphosphate reductase alpha chain: A7L45_18170.
6) dCDP <=> dCTP. ATP + dCDP <=> ADP + dCTP (R02326, EC 2.7.4.6). Catalysed by nucleoside-diphosphate kinase: A7L45_15790.
7) New starting compound: UDP <=> dUDP. dUDP + Thioredoxin disulfide + H2O <=> Thioredoxin + UDP (R02018, EC 1.17.4.1). Catalysed by ribonucleoside-diphosphate reductase alpha chain: A7L45_18170.
8) dUDP <=> dUTP. ATP + dUDP <=> ADP + dUTP (R02331, EC 2.7.4.6). Catalysed by nucleoside-diphosphate kinase: A7L45_15790.

[Reaction sequence 5]
1) UDP <=> dUDP. Reaction R02018 (A7L45_18170), as in step 7 of reaction sequence 4.
2) dUDP <=> dUTP. Reaction R02331 (A7L45_15790), as in step 8 of reaction sequence 4.
3) dUTP => dUMP. dUTP + H2O <=> dUMP + Diphosphate (R02100, EC 3.6.1.23). Catalysed by dUTP diphosphatase: A7L45_14890.
4) dUMP => dTMP. 5,10-Methylenetetrahydrofolate + dUMP + NADPH + H+ <=> Tetrahydrofolate + dTMP + NADP+ (R06613, EC 2.1.1.148). Catalysed by thymidylate synthase (FAD): A7L45_21020.
5) dTMP => dTDP. ATP + dTMP <=> ADP + dTDP (R02094, EC 2.7.4.9). Catalysed by dTMP kinase: A7L45_00610.
6) dTDP <=> dTTP. ATP + dTDP <=> ADP + dTTP (R02093, EC 2.7.4.6). Catalysed by nucleoside-diphosphate kinase: A7L45_15790.

[Reaction sequence 6 (genes listed for only part of it)]
1) AMP => IMP. Reaction R00181. No gene is listed for this step.
2) IMP => Inosine. IMP + H2O <=> Inosine + Orthophosphate (R01126, EC 3.1.3.5). Catalysed by 5'/3'-nucleotidase: A7L45_18025; 2',3'-cyclic-nucleotide 2'-phosphodiesterase / 3'-nucleotidase / 5'-nucleotidase: A7L45_18780.
3) From the substrate of step 1: AMP => Adenosine. AMP + H2O <=> Adenosine + Orthophosphate (R00183, EC 3.1.3.5). Catalysed by 5'/3'-nucleotidase: A7L45_18025; 2',3'-cyclic-nucleotide 2'-phosphodiesterase / 3'-nucleotidase / 5'-nucleotidase: A7L45_18780.
4) Adenosine => Inosine. Adenosine + H2O <=> Inosine + Ammonia (R01560, EC 3.5.4.4). Catalysed by adenosine deaminase: A7L45_06650; purine-nucleoside/S-methyl-5'-thioadenosine phosphorylase / adenosine deaminase: A7L45_11490.
5) Inosine <=> Hypoxanthine. Inosine + Orthophosphate <=> Hypoxanthine + alpha-D-Ribose 1-phosphate (R01863, EC 2.4.2.1). Catalysed by purine-nucleoside phosphorylase: A7L45_11395; purine-nucleoside/S-methyl-5'-thioadenosine phosphorylase / adenosine deaminase: A7L45_11490.
6) Hypoxanthine => Xanthine. Hypoxanthine + NAD+ + H2O <=> Xanthine + NADH + H+ (R01768, EC 1.17.1.4). Catalysed by xanthine dehydrogenase FAD-binding subunit: A7L45_17095.
7) Xanthine => Urate. Xanthine + NAD+ + H2O <=> Urate + NADH + H+ (R02103, EC 1.17.1.4). Catalysed by xanthine dehydrogenase FAD-binding subunit: A7L45_17095.

[Reaction sequence 7]
1) GMP => Guanosine. GMP + H2O <=> Guanosine + Orthophosphate (R01227, EC 3.1.3.5). Catalysed by 5'/3'-nucleotidase: A7L45_18025; 2',3'-cyclic-nucleotide 2'-phosphodiesterase / 3'-nucleotidase / 5'-nucleotidase: A7L45_18780.
2) Guanosine <=> Guanine. Guanosine + Orthophosphate <=> Guanine + alpha-D-Ribose 1-phosphate (R02147, EC 2.4.2.1). Catalysed by purine-nucleoside phosphorylase: A7L45_11395; purine-nucleoside/S-methyl-5'-thioadenosine phosphorylase / adenosine deaminase: A7L45_11490.
3) Guanine => Xanthine. Guanine + H2O <=> Xanthine + Ammonia (R01676, EC 3.5.4.3). Catalysed by guanine deaminase: A7L45_17040.
4) Xanthine => Urate. Reaction R02103 (A7L45_17095), as in step 7 of reaction sequence 6.

[Further reactions]
- Adenine <=> AMP. AMP + Diphosphate <=> Adenine + 5-Phospho-alpha-D-ribose 1-diphosphate (R00190, EC 2.4.2.7). Catalysed by adenine phosphoribosyltransferase: A7L45_11685.
- Adenine => Hypoxanthine. Adenine + H2O <=> Hypoxanthine + Ammonia (R01244, EC 3.5.4.2). Catalysed by adenine deaminase: A7L45_15905.
- Hypoxanthine => IMP. IMP + Diphosphate <=> Hypoxanthine + 5-Phospho-alpha-D-ribose 1-diphosphate (R01132, EC 2.4.2.8). Catalysed by hypoxanthine phosphoribosyltransferase: A7L45_11885, A7L45_21185.
- dGTP => Deoxyguanosine. dGTP + H2O <=> Deoxyguanosine + Triphosphate (R01856, EC 3.1.5.1). Catalysed by dGTPase: A7L45_15015.
- dGMP => Deoxyguanosine. dGMP + H2O <=> Deoxyguanosine + Orthophosphate (R01968, EC 3.1.3.5). Catalysed by 5'/3'-nucleotidase: A7L45_18025; 2',3'-cyclic-nucleotide 2'-phosphodiesterase / 3'-nucleotidase / 5'-nucleotidase: A7L45_18780.
- Deoxyguanosine <=> Guanine. Deoxyguanosine + Orthophosphate <=> Guanine + 2-Deoxy-D-ribose 1-phosphate (R01969, EC 2.4.2.1). Catalysed by purine-nucleoside phosphorylase: A7L45_11395.
- Guanine => GMP. GMP + Diphosphate <=> Guanine + 5-Phospho-alpha-D-ribose 1-diphosphate (R01229, EC 2.4.2.22, 2.4.2.8). Catalysed by hypoxanthine phosphoribosyltransferase: A7L45_11885, A7L45_21185; xanthine phosphoribosyltransferase: A7L45_18940.
- dGMP <=> dGDP. ATP + dGMP <=> ADP + dGDP (R02090, EC 2.7.4.8). Catalysed by guanylate kinase: A7L45_13295.
- Uracil => UMP. UMP + Diphosphate <=> Uracil + 5-Phospho-alpha-D-ribose 1-diphosphate (R00966, EC 2.4.2.9). Catalysed by uracil phosphoribosyltransferase: A7L45_01145; pyrimidine operon attenuation protein / uracil phosphoribosyltransferase: A7L45_13980.
- UMP => Uridine. UMP + H2O <=> Uridine + Orthophosphate (R00963, EC 3.1.3.5). Catalysed by 5'/3'-nucleotidase: A7L45_18025; 2',3'-cyclic-nucleotide 2'-phosphodiesterase / 3'-nucleotidase / 5'-nucleotidase: A7L45_18780.
- Uridine => UMP. ATP + Uridine <=> ADP + UMP (R00964, EC 2.7.1.48). Catalysed by uridine kinase: A7L45_11540, A7L45_19600.
- Uridine => UMP. GTP + Uridine <=> GDP + UMP (R00968, EC 2.7.1.48). Catalysed by uridine kinase: A7L45_11540, A7L45_19600.
- Uridine => Uracil. Uridine + H2O <=> Uracil + D-Ribose (R01080, EC 3.2.2.8). Catalysed by ribosylpyrimidine nucleosidase: rihB (A7L45_04060).
- Uridine <=> Uracil. Uridine + Orthophosphate <=> Uracil + alpha-D-Ribose 1-phosphate (R01876, EC 2.4.2.2). Catalysed by pyrimidine-nucleoside phosphorylase: deoA (A7L45_08945), deoA (A7L45_09480).
- CMP => Cytidine. CMP + H2O <=> Cytidine + Orthophosphate (R00511, EC 3.1.3.5). Catalysed by 5'/3'-nucleotidase: A7L45_18025; 2',3'-cyclic-nucleotide 2'-phosphodiesterase / 3'-nucleotidase / 5'-nucleotidase: A7L45_18780.
- Cytidine => CMP. ATP + Cytidine <=> ADP + CMP (R00513, EC 2.7.1.48). Catalysed by uridine kinase: A7L45_11540, A7L45_19600.
- CMP <=> CDP. ATP + CMP <=> ADP + CDP (R00512, EC 2.7.4.25). Catalysed by CMP/dCMP kinase: A7L45_12835, A7L45_20075.
- Cytidine => CMP. GTP + Cytidine <=> GDP + CMP (R00517, EC 2.7.1.48). Catalysed by uridine kinase: A7L45_11540, A7L45_19600.
- Cytidine => Uridine. Cytidine + H2O <=> Uridine + Ammonia (R01878, EC 3.5.4.5). Catalysed by cytidine deaminase: A7L45_08925.
- Cytidine => Cytosine. Cytidine + H2O <=> Cytosine + D-Ribose (R02137, EC 3.2.2.8). Catalysed by ribosylpyrimidine nucleosidase: rihB.
- Cytidine <=> Cytosine. Cytidine + Orthophosphate <=> Cytosine + alpha-D-Ribose 1-phosphate (R02296, EC 2.4.2.2). Catalysed by pyrimidine-nucleoside phosphorylase: deoA.
- dCMP => dUMP. dCMP + H2O <=> dUMP + Ammonia (R01663, EC 3.5.4.12). Catalysed by dCMP deaminase: A7L45_01165.
- dUMP => dUDP. ATP + dUMP <=> ADP + dUDP (R02098, EC 2.7.4.9). Catalysed by dTMP kinase: A7L45_00610.
- dUMP => Deoxyuridine. dUMP + H2O <=> Deoxyuridine + Orthophosphate (R02102, EC 3.1.3.5). Catalysed by 5'/3'-nucleotidase: A7L45_18025; 2',3'-cyclic-nucleotide 2'-phosphodiesterase / 3'-nucleotidase / 5'-nucleotidase: A7L45_18780.
- Deoxyuridine => dUMP. ATP + Deoxyuridine <=> ADP + dUMP (R02099, EC 2.7.1.21). Catalysed by thymidine kinase: A7L45_01105.
- dCMP => Deoxycytidine. dCMP + H2O <=> Deoxycytidine + Orthophosphate (R01664, EC 3.1.3.5). Catalysed by 5'/3'-nucleotidase: A7L45_18025; 2',3'-cyclic-nucleotide 2'-phosphodiesterase / 3'-nucleotidase / 5'-nucleotidase: A7L45_18780.
- dCMP <=> dCDP. ATP + dCMP <=> ADP + dCDP (R01665, EC 2.7.4.25). Catalysed by CMP/dCMP kinase: A7L45_12835, A7L45_20075.
- Deoxycytidine => Deoxyuridine. Deoxycytidine + H2O <=> Deoxyuridine + Ammonia (R02485, EC 3.5.4.5). Catalysed by cytidine deaminase: A7L45_08925.
- dCTP => dUTP. dCTP + H2O <=> dUTP + Ammonia (R02325, EC 3.5.4.13). Catalysed by dCTP deaminase: A7L45_19965.
- dTMP => Thymidine. dTMP + H2O <=> Thymidine + Orthophosphate (R01569, EC 3.1.3.5). Catalysed by 5'/3'-nucleotidase: A7L45_18025; 2',3'-cyclic-nucleotide 2'-phosphodiesterase / 3'-nucleotidase / 5'-nucleotidase: A7L45_18780.
- Thymidine => dTMP. ATP + Thymidine <=> ADP + dTMP (R01567, EC 2.7.1.21). Catalysed by thymidine kinase: A7L45_01105.
- Thymidine <=> Thymine. Thymidine + Orthophosphate <=> Thymine + 2-Deoxy-D-ribose 1-phosphate (R01570, EC 2.4.2.2). Catalysed by pyrimidine-nucleoside phosphorylase: deoA.
- dTTP => dTMP. dTTP + H2O <=> dTMP + Diphosphate (R11323, EC 3.6.1.-). Catalysed by nucleoside triphosphate pyrophosphatase: A7L45_15305.
- Adenosine <=> Adenine. Adenosine + Orthophosphate <=> Adenine + alpha-D-Ribose 1-phosphate (R01561, EC 2.4.2.1). Catalysed by purine-nucleoside phosphorylase: A7L45_11395; purine-nucleoside/S-methyl-5'-thioadenosine phosphorylase / adenosine deaminase: A7L45_11490.
- Xanthine => Xanthosine 5'-phosphate. Xanthosine 5'-phosphate + Diphosphate <=> Xanthine + 5-Phospho-alpha-D-ribose 1-diphosphate (R02142, EC 2.4.2.22, 2.4.2.8). Catalysed by hypoxanthine phosphoribosyltransferase: A7L45_11885, A7L45_21185; xanthine phosphoribosyltransferase: A7L45_18940.
- Xanthosine 5'-phosphate => Xanthosine. Xanthosine 5'-phosphate + H2O <=> Xanthosine + Orthophosphate (R02719, EC 3.1.3.5). Catalysed by 5'/3'-nucleotidase: A7L45_18025; 2',3'-cyclic-nucleotide 2'-phosphodiesterase / 3'-nucleotidase / 5'-nucleotidase: A7L45_18780.
- Xanthosine <=> Xanthine. Xanthosine + Orthophosphate <=> Xanthine + alpha-D-Ribose 1-phosphate (R02297, EC 2.4.2.1). Catalysed by purine-nucleoside phosphorylase: A7L45_11395.
- ATP => dATP. ATP + Formate <=> dATP + CO2 + H2O (R11634, EC 1.1.98.6). Catalysed by ribonucleoside-triphosphate reductase (formate): A7L45_02380.
- GTP => dGTP. GTP + Formate <=> dGTP + CO2 + H2O (R11633, EC 1.1.98.6). Catalysed by ribonucleoside-triphosphate reductase (formate): A7L45_02380.
- UTP => UMP. UTP + H2O <=> UMP + Diphosphate (R00662, EC 3.6.1.-). Catalysed by nucleoside triphosphate pyrophosphatase: A7L45_15305.
- UTP => dUTP. UTP + Formate <=> dUTP + CO2 + H2O (R11635, EC 1.1.98.6). Catalysed by ribonucleoside-triphosphate reductase (formate): A7L45_02380.
- CTP => CMP. CTP + H2O <=> CMP + Diphosphate (R00515, EC 3.6.1.-). Catalysed by nucleoside triphosphate pyrophosphatase: A7L45_15305.
- CTP => dCTP. CTP + Formate <=> dCTP + CO2 + H2O (R11636, EC 1.1.98.6). Catalysed by ribonucleoside-triphosphate reductase (formate): A7L45_02380.
- XTP => Xanthosine 5'-phosphate. XTP + H2O <=> Xanthosine 5'-phosphate + Diphosphate (R02720, EC 3.6.1.66). Catalysed by XTP/dITP diphosphohydrolase: A7L45_19315.
- dIDP <=> dITP. ATP + dIDP <=> ADP + dITP (R03530, EC 2.7.4.6). Catalysed by nucleoside-diphosphate kinase: A7L45_15790.
- dITP => 2'-Deoxyinosine 5'-phosphate. dITP + H2O <=> 2'-Deoxyinosine 5'-phosphate + Diphosphate (R03531, EC 3.6.1.66). Catalysed by XTP/dITP diphosphohydrolase: A7L45_19315.
- 2'-Deoxyinosine 5'-phosphate => Deoxyinosine. 2'-Deoxyinosine 5'-phosphate + H2O <=> Deoxyinosine + Orthophosphate (R12958, EC 3.1.3.5). Catalysed by 5'/3'-nucleotidase: A7L45_18025; 2',3'-cyclic-nucleotide 2'-phosphodiesterase / 3'-nucleotidase / 5'-nucleotidase: A7L45_18780.
- Deoxyinosine <=> Hypoxanthine. Deoxyinosine + Orthophosphate <=> Hypoxanthine + 2-Deoxy-D-ribose 1-phosphate (R02748, EC 2.4.2.1). Catalysed by purine-nucleoside phosphorylase: A7L45_11395.
- IDP <=> ITP. ATP + IDP <=> ADP + ITP (R00722, EC 2.7.4.6). Catalysed by nucleoside-diphosphate kinase: A7L45_15790.
- dAMP <=> dADP. ATP + dAMP <=> ADP + dADP (R01547, EC 2.7.4.3). Catalysed by adenylate kinase: A7L45_20805.
- dAMP => Deoxyadenosine. dAMP + H2O <=> Deoxyadenosine + Orthophosphate (R02088, EC 3.1.3.5). Catalysed by 5'/3'-nucleotidase: A7L45_18025; 2',3'-cyclic-nucleotide 2'-phosphodiesterase / 3'-nucleotidase / 5'-nucleotidase: A7L45_18780.
- Deoxyadenosine => Deoxyinosine. Deoxyadenosine + H2O <=> Deoxyinosine + Ammonia (R02556, EC 3.5.4.4). Catalysed by adenosine deaminase: A7L45_06650.
- Deoxyadenosine <=> Adenine. Deoxyadenosine + Orthophosphate <=> Adenine + 2-Deoxy-D-ribose 1-phosphate (R02557, EC 2.4.2.1). Catalysed by purine-nucleoside phosphorylase: A7L45_11395.

The pathway described above: Nucleotide metabolism - Clostridium estertheticum
KEGG pathway ceu01232
Class: Pathway map

[Modules complete in this genome]
- Adenine ribonucleotide biosynthesis, IMP => ADP,ATP (M00049)
- Guanine ribonucleotide biosynthesis, IMP => GDP,GTP (M00050)
- Pyrimidine ribonucleotide biosynthesis, UMP => UDP/UTP,CDP/CTP (M00052)
